Biosynthesis of siderophore group nonribosomal peptides - Corynebacterium ulcerans BR-AD22
KEGG pathway cul01053
Organism: Corynebacterium ulcerans BR-AD22 (Prokaryotes > Bacteria > Actinomycetota > Corynebacterium)
Genes are placed on KEGG's reference pathway by orthology. The organism may not use every step.
Class: Metabolism > Metabolism of terpenoids and polyketides

Reactions:
Chorismate <=> Isochorismate (R01717, EC 5.4.4.2). Catalysed by isochorismate synthase: entC (CULC22_00966).
2,3-Dihydroxybenzoate => Enterochelin. 6 ATP + 3 2,3-Dihydroxybenzoate + 3 L-Serine <=> Enterochelin + 6 AMP + 6 Diphosphate (R07644, EC 6.3.2.14). Catalysed by enterobactin synthetase component D / holo-[acyl-carrier protein] synthase: CULC22_01382.
